# Biosynthesis of amino acids - Candidatus Odyssella acanthamoebae
KEGG pathway paca01230
Organism: Candidatus Odyssella acanthamoebae (Prokaryotes > Bacteria > Alphaproteobacteria > Odyssella)
Genes are placed on KEGG's reference pathway by orthology. The organism may not use every step.
Class: Pathway map

This map presents a modular architecture of the biosynthesis pathways of twenty amino acids, which may be viewed as consisting of the core part and its extensions. The core part is the KEGG module for conversion of three-carbon compounds from glyceraldehyde-3P to pyruvate, together with the pathways around serine and glycine. This KEGG module is the most conserved one in the KEGG MODULE database and is found in almost all the completely sequenced genomes. The extensions are the pathways containing the reaction modules RM001, RM033, RM032, and RM002 for biosynthesis of branched-chain amino acids (left) and basic amino acids (bottom), and the pathways for biosynthesis of histidine and aromatic amino acids (top right). It is interesting to note that the so-called essential amino acids that cannot be synthesized in human and other organisms generally appear in these extensions. Furthermore, the bottom extension of basic amino acids appears to be most divergent containing multiple pathways for lysine biosynthesis and multiple gene sets for arginine biosynthesis.

[Glycolysis, core module involving three-carbon compounds (module M00002, complete in this genome)]
1) Glycerone phosphate <=> D-Glyceraldehyde 3-phosphate. D-Glyceraldehyde 3-phosphate <=> Glycerone phosphate (R01015, EC 5.3.1.1). Catalysed by triosephosphate isomerase (TIM): ID47_02470.
2) D-Glyceraldehyde 3-phosphate <=> 3-Phospho-D-glyceroyl phosphate. D-Glyceraldehyde 3-phosphate + Orthophosphate + NAD+ <=> 3-Phospho-D-glyceroyl phosphate + NADH + H+ (R01061, EC 1.2.1.12). Catalysed by glyceraldehyde 3-phosphate dehydrogenase (phosphorylating): gapA (ID47_08350).
3) 3-Phospho-D-glyceroyl phosphate <=> 3-Phospho-D-glycerate. ATP + 3-Phospho-D-glycerate <=> ADP + 3-Phospho-D-glyceroyl phosphate (R01512, EC 2.7.2.3). Catalysed by phosphoglycerate kinase: pgk (ID47_08230).
4) 3-Phospho-D-glycerate <=> 2-Phospho-D-glycerate. 2-Phospho-D-glycerate <=> 3-Phospho-D-glycerate (R01518, EC 5.4.2.12). Catalysed by 2,3-bisphosphoglycerate-independent phosphoglycerate mutase: ID47_03215.
5) 2-Phospho-D-glycerate <=> Phosphoenolpyruvate. 2-Phospho-D-glycerate <=> Phosphoenolpyruvate + H2O (R00658, EC 4.2.1.11). Catalysed by enolase 1/2/3: eno (ID47_06285).
6) Phosphoenolpyruvate => Pyruvate. ATP + Pyruvate <=> ADP + Phosphoenolpyruvate (R00200, EC 2.7.1.40). Catalysed by pyruvate kinase: ID47_11495.

[Pentose phosphate pathway, non-oxidative phase, fructose-6P => ribose-5P (module M00007, complete in this genome)]
1) D-Fructose 6-phosphate + D-Glyceraldehyde 3-phosphate <=> D-Erythrose 4-phosphate + D-Xylulose 5-phosphate (R01067, EC 2.2.1.1). Catalysed by transketolase: ID47_08340.
2) D-Erythrose 4-phosphate + D-Fructose 6-phosphate <=> Sedoheptulose 7-phosphate + D-Glyceraldehyde 3-phosphate. Sedoheptulose 7-phosphate + D-Glyceraldehyde 3-phosphate <=> D-Erythrose 4-phosphate + D-Fructose 6-phosphate (R08575, EC 2.2.1.2). Catalysed by transaldolase: ID47_11780.
3) Sedoheptulose 7-phosphate + D-Glyceraldehyde 3-phosphate <=> D-Ribose 5-phosphate + D-Xylulose 5-phosphate (R01641, EC 2.2.1.1). Catalysed by transketolase: ID47_08340.
4) D-Xylulose 5-phosphate <=> D-Ribulose 5-phosphate. D-Ribulose 5-phosphate <=> D-Xylulose 5-phosphate (R01529, EC 5.1.3.1). Catalysed by ribulose-phosphate 3-epimerase: ID47_09385.
5) D-Ribulose 5-phosphate <=> D-Ribose 5-phosphate. D-Ribose 5-phosphate <=> D-Ribulose 5-phosphate (R01056, EC 5.3.1.6). Catalysed by ribose 5-phosphate isomerase B: ID47_10465.

[Citrate cycle, first carbon oxidation, oxaloacetate => 2-oxoglutarate (module M00010, complete in this genome)]
1) Oxaloacetate + Acetyl-CoA => Citrate. Citrate + CoA <=> Acetyl-CoA + H2O + Oxaloacetate (R00351, EC 2.3.3.1). Catalysed by citrate synthase: gltA (ID47_03825).
2) Citrate => Isocitrate. Citrate <=> cis-Aconitate + H2O (R01325, EC 4.2.1.3). Catalysed by aconitate hydratase: ID47_04575. Then: Isocitrate <=> cis-Aconitate + H2O (R01900, EC 4.2.1.3). Catalysed by aconitate hydratase: ID47_04575. Alternatively: Citrate <=> Isocitrate (R01324, EC 4.2.1.3). Catalysed by aconitate hydratase: ID47_04575.
3) Isocitrate => 2-Oxoglutarate. Isocitrate + NADP+ <=> Oxalosuccinate + NADPH + H+ (R01899, EC 1.1.1.42). Catalysed by isocitrate dehydrogenase: ID47_06075. Then: Oxalosuccinate <=> 2-Oxoglutarate + CO2 (R00268, EC 1.1.1.42). Catalysed by isocitrate dehydrogenase: ID47_06075. Alternatively: Isocitrate + NADP+ <=> 2-Oxoglutarate + CO2 + NADPH + H+ (R00267, EC 1.1.1.42). Catalysed by isocitrate dehydrogenase: ID47_06075.

[Lysine biosynthesis, succinyl-DAP pathway, aspartate => lysine (module M00016, partly present)]
1) L-Aspartate => 4-Phospho-L-aspartate. ATP + L-Aspartate <=> ADP + 4-Phospho-L-aspartate (R00480, EC 2.7.2.4). Catalysed by aspartate kinase: ID47_04690.
2) 4-Phospho-L-aspartate => L-Aspartate 4-semialdehyde. L-Aspartate 4-semialdehyde + Orthophosphate + NADP+ <=> 4-Phospho-L-aspartate + NADPH + H+ (R02291, EC 1.2.1.11). Catalysed by aspartate-semialdehyde dehydrogenase: ID47_08085.
3) L-Aspartate 4-semialdehyde => (2S,4S)-4-Hydroxy-2,3,4,5-tetrahydrodipicolinate. L-Aspartate 4-semialdehyde + Pyruvate <=> (2S,4S)-4-Hydroxy-2,3,4,5-tetrahydrodipicolinate + H2O (R10147, EC 4.3.3.7). Catalysed by 4-hydroxy-tetrahydrodipicolinate synthase: ID47_08865.
4) (2S,4S)-4-Hydroxy-2,3,4,5-tetrahydrodipicolinate => 2,3,4,5-Tetrahydrodipicolinate. 2,3,4,5-Tetrahydrodipicolinate + NAD+ + H2O <=> (2S,4S)-4-Hydroxy-2,3,4,5-tetrahydrodipicolinate + NADH + H+ (R04198, EC 1.17.1.8). Catalysed by 4-hydroxy-tetrahydrodipicolinate reductase: ID47_04640. Alternatively: 2,3,4,5-Tetrahydrodipicolinate + NADP+ + H2O <=> (2S,4S)-4-Hydroxy-2,3,4,5-tetrahydrodipicolinate + NADPH + H+ (R04199, EC 1.17.1.8). Catalysed by 4-hydroxy-tetrahydrodipicolinate reductase: ID47_04640.
5) 2,3,4,5-Tetrahydrodipicolinate => N-Succinyl-2-L-amino-6-oxoheptanedioate. Succinyl-CoA + 2,3,4,5-Tetrahydrodipicolinate + H2O <=> CoA + N-Succinyl-2-L-amino-6-oxoheptanedioate (R04365, EC 2.3.1.117). Catalysed by 2,3,4,5-tetrahydropyridine-2,6-dicarboxylate N-succinyltransferase: ID47_11040.
6) N-Succinyl-2-L-amino-6-oxoheptanedioate => N-Succinyl-LL-2,6-diaminoheptanedioate. Reaction R04475. No gene is listed for this step.
7) N-Succinyl-LL-2,6-diaminoheptanedioate => LL-2,6-Diaminoheptanedioate. Reaction R02734. No gene is listed for this step.
8) LL-2,6-Diaminoheptanedioate <=> meso-2,6-Diaminoheptanedioate (R02735, EC 5.1.1.7). Catalysed by diaminopimelate epimerase: ID47_05625.
9) meso-2,6-Diaminoheptanedioate => L-Lysine. Reaction R00451. No gene is listed for this step.

[Shikimate pathway, phosphoenolpyruvate + erythrose-4P => chorismate (module M00022, partly present)]
1) Phosphoenolpyruvate + D-Erythrose 4-phosphate => 2-Dehydro-3-deoxy-D-arabino-heptonate 7-phosphate. Reaction R01826. No gene is listed for this step.
2) 2-Dehydro-3-deoxy-D-arabino-heptonate 7-phosphate => 3-Dehydroquinate. Reaction R03083. No gene is listed for this step.
3) 3-Dehydroquinate => 3-Dehydroshikimate. 3-Dehydroquinate <=> 3-Dehydroshikimate + H2O (R03084, EC 4.2.1.10). Catalysed by 3-dehydroquinate dehydratase II: ID47_09965.
4) 3-Dehydroshikimate => Shikimate. Reaction R02413. No gene is listed for this step.
5) Shikimate => Shikimate 3-phosphate. ATP + Shikimate <=> ADP + Shikimate 3-phosphate (R02412, EC 2.7.1.71). Catalysed by shikimate kinase: ID47_03535.
6) Shikimate 3-phosphate => 5-O-(1-Carboxyvinyl)-3-phosphoshikimate. Phosphoenolpyruvate + Shikimate 3-phosphate <=> Orthophosphate + 5-O-(1-Carboxyvinyl)-3-phosphoshikimate (R03460, EC 2.5.1.19). Catalysed by 3-phosphoshikimate 1-carboxyvinyltransferase: ID47_06065.
7) 5-O-(1-Carboxyvinyl)-3-phosphoshikimate => Chorismate. 5-O-(1-Carboxyvinyl)-3-phosphoshikimate <=> Chorismate + Orthophosphate (R01714, EC 4.2.3.5). Catalysed by chorismate synthase: ID47_03445.

[Further reactions]
L-Threonine => 2-Oxobutanoate. L-Threonine <=> 2-Oxobutanoate + Ammonia (R00996, EC 4.3.1.19). Catalysed by threonine dehydratase: ID47_02725.
Indoleglycerol phosphate => L-Tryptophan. L-Serine + Indoleglycerol phosphate <=> L-Tryptophan + D-Glyceraldehyde 3-phosphate + H2O (R02722, EC 4.2.1.20). Catalysed by tryptophan synthase alpha chain: ID47_06655.
D-Fructose 6-phosphate <=> D-Fructose 1,6-bisphosphate. ATP + D-Fructose 6-phosphate <=> ADP + D-Fructose 1,6-bisphosphate (R00756, EC 2.7.1.11). Catalysed by ATP-dependent phosphofructokinase / diphosphate-dependent phosphofructokinase: ID47_01860.
D-Fructose 1,6-bisphosphate <=> D-Glyceraldehyde 3-phosphate. D-Fructose 1,6-bisphosphate <=> Glycerone phosphate + D-Glyceraldehyde 3-phosphate (R01068, EC 4.1.2.13). Catalysed by fructose-bisphosphate aldolase, class I: ID47_04515.
(S)-1-Pyrroline-5-carboxylate => L-Proline. L-Proline + NADP+ <=> (S)-1-Pyrroline-5-carboxylate + NADPH + H+ (R01251, EC 1.5.1.2). Catalysed by pyrroline-5-carboxylate reductase: ID47_01905.
3-Phosphonooxypyruvate <=> O-Phospho-L-serine. O-Phospho-L-serine + 2-Oxoglutarate <=> 3-Phosphonooxypyruvate + L-Glutamate (R04173, EC 2.6.1.52). Catalysed by phosphoserine aminotransferase: ID47_08955.
Phenylpyruvate => L-Phenylalanine. L-Phenylalanine + 2-Oxoglutarate <=> Phenylpyruvate + L-Glutamate (R00694, EC 2.6.1.1). Catalysed by aspartate aminotransferase: ID47_02000.
3-(4-Hydroxyphenyl)pyruvate => L-Tyrosine. L-Tyrosine + 2-Oxoglutarate <=> 3-(4-Hydroxyphenyl)pyruvate + L-Glutamate (R00734, EC 2.6.1.1). Catalysed by aspartate aminotransferase: ID47_02000.
D-Ribose 5-phosphate => 5-Phospho-alpha-D-ribose 1-diphosphate. ATP + D-Ribose 5-phosphate <=> AMP + 5-Phospho-alpha-D-ribose 1-diphosphate (R01049, EC 2.7.6.1). Catalysed by ribose-phosphate pyrophosphokinase: ID47_10795.
L-Aspartate <=> Oxaloacetate. L-Aspartate + 2-Oxoglutarate <=> Oxaloacetate + L-Glutamate (R00355, EC 2.6.1.1). Catalysed by aspartate aminotransferase: ID47_02000.
L-Aspartate => L-Asparagine. ATP + L-Aspartate + L-Glutamine + H2O <=> AMP + Diphosphate + L-Asparagine + L-Glutamate (R00578, EC 6.3.5.4). Catalysed by asparagine synthase (glutamine-hydrolysing): ID47_10790.
L-Glutamate => L-Glutamine. ATP + L-Glutamate + Ammonia <=> ADP + Orthophosphate + L-Glutamine (R00253, EC 6.3.1.2). Catalysed by glutamine synthetase: glnA (ID47_06305).
L-Threonine <=> Glycine. L-Threonine <=> Glycine + Acetaldehyde (R00751, EC 4.1.2.48). Catalysed by threonine aldolase: ID47_07970.
Glycine <=> L-Serine. 5,10-Methylenetetrahydrofolate + Glycine + H2O <=> Tetrahydrofolate + L-Serine (R00945, EC 2.1.2.1). Catalysed by glycine hydroxymethyltransferase: glyA (ID47_09360).
L-Serine => Pyruvate. L-Serine <=> Pyruvate + Ammonia (R00220, EC 4.3.1.19). Catalysed by threonine dehydratase: ID47_02725.
(S)-1-Pyrroline-5-carboxylate => L-Proline. L-Proline + NAD+ <=> (S)-1-Pyrroline-5-carboxylate + NADH + H+ (R01248, EC 1.5.1.2). Catalysed by pyrroline-5-carboxylate reductase: ID47_01905.

[Modules complete in this genome]
Citrate cycle, first carbon oxidation, oxaloacetate => 2-oxoglutarate (M00010)
Glycolysis, core module involving three-carbon compounds (M00002)
PRPP biosynthesis, ribose-5P => PRPP (M00005)
Pentose phosphate pathway, non-oxidative phase, fructose-6P => ribose-5P (M00007)
